One subsystem of AGORA2 Staphylococcus aureus M0077, a genome-scale metabolic model of Staphylococcus aureus M0077, version 2.01: 33 reactions and 26 genes.

1. (S)-2-methylbutanoyl-CoA:enzyme N6-(dihydrolipoyl)lysine S-(2-methylbutanoyl)transferase, EC 2.3.1.168
   2-methylbutanoyl-CoA(4-) + dihydrolipoamide <=> S-(2-Methylbutanoyl)-dihydrolipoamide + CoA  (cytosol)
   Genes: UG1_RS14300
   MetaNetX MNXR80058

2. 3-methylbutanoyl-CoA:enzyme N6-(dihydrolipoyl)lysine, EC 2.3.1.168
   dihydrolipoamide + Isovaleryl-CoA <=> S-(2-Methylbutanoyl)-dihydrolipoamide + CoA  (cytosol)
   Genes: UG1_RS14300
   MetaNetX MNXR80105

3. LPAMMBT2, EC 1.2.4.4
   2-Methyl-1-hydroxybutyl-TPP + lipoamide <=> S-(2-Methylbutanoyl)-dihydrolipoamide + Thiamine diphosphate  (cytosol)
   Genes: UG1_RS14305 and UG1_RS14310
   MetaNetX MNXR80309

4. Branched-chain alpha-keto acid dehydrogenase, E1 component, beta subunit (EC 1.2.4.4)
   3-methyl-2-oxobutanoate + H+ + Thiamine diphosphate => 2-Methyl-1-hydroxypropyl-TPP + CO2  (cytosol)
   Genes: UG1_RS14305 and UG1_RS14310
   MetaNetX MNXR75110

5. LPAMMPT, EC 1.2.4.4
   2-Methyl-1-hydroxypropyl-TPP + lipoamide <=> S-(2-Methylpropanoyl)-dihydrolipoamide + Thiamine diphosphate  (cytosol)
   Genes: UG1_RS14310 and UG1_RS14305
   MetaNetX MNXR80306

6. 2-methylpropanoyl-coa[c]:enzyme N6-(dihydrolipoyl)lysine, EC 2.3.1.168
   dihydrolipoamide + isobutyryl-CoA(4-) <=> S-(2-Methylpropanoyl)-dihydrolipoamide + CoA  (cytosol)
   Genes: UG1_RS14300
   MetaNetX MNXR79575

7. 3 methyl 2 oxopentanoate decarboxylase, EC 1.2.4.4
   3-methyl-2-oxopentanoate + H+ + Thiamine diphosphate => 2-Methyl-1-hydroxybutyl-TPP + CO2  (cytosol)
   Genes: UG1_RS14305 and UG1_RS14310
   MetaNetX MNXR80308

8. 4-methyl-2-oxopentanoate decarboxylase, EC 1.2.4.4
   4-methyl-2-oxopentanoate + H+ + Thiamine diphosphate => 3-Methyl-1-hydroxybutyl-TPP + CO2  (cytosol)
   Genes: UG1_RS14305 and UG1_RS14310
   MetaNetX MNXR75112

9. LPAMMBT, EC 1.2.4.4
   3-Methyl-1-hydroxybutyl-TPP + lipoamide <=> S-(3-Methylbutanoyl)-dihydrolipoamide + Thiamine diphosphate  (cytosol)
   Genes: UG1_RS14305 and UG1_RS14310
   MetaNetX MNXR80307

10. (S)-2-Aceto-2-hydroxybutanoate pyruvate-lyase (carboxylating), EC 2.2.1.6
   2-Oxobutanoate + Hydroxy ethyl Thiamin diphosphate <=> (S)-2-Aceto-2-hydroxybutanoate + Thiamine diphosphate  (cytosol)
   Genes: 1158509.3.2607_6.peg or 1158509.3.2608_7.peg
   MetaNetX MNXR79679

11. (S)-2-Aceto-2-hydroxybutanoate isomerase, EC 1.1.1.86, 5.4.99.3
   (S)-2-Aceto-2-hydroxybutanoate <=> (R)-3-Hydroxy-3-methyl-2-oxopentanoate  (cytosol)
   Genes: UG1_RS17170
   MetaNetX MNXR76597

12. (R)-2,3-Dihydroxy-3-methylpentanoate:NADP+ oxidoreductase, EC 1.1.1.86
   (R)-2,3-Dihydroxy-3-methylpentanoate + NADP+ <=> (R)-3-Hydroxy-3-methyl-2-oxopentanoate + H+ + NADPH  (cytosol)
   Genes: UG1_RS17170
   MetaNetX MNXR83171

13. ketol-acid reductoisomerase (2-Acetolactate), EC 1.1.1.86
   (S)-2-Aceto-2-hydroxybutanoate + H+ + NADPH <=> (R)-2,3-Dihydroxy-3-methylpentanoate + NADP+  (cytosol)
   Genes: 1158509.3.2609.peg

14. Dihydroxy-acid dehydratase (2,3-dihydroxy-3-methylpentanoate), EC 4.2.1.9
   (R)-2,3-Dihydroxy-3-methylpentanoate => 3-methyl-2-oxopentanoate + H2O  (cytosol)
   Genes: 1158509.3.2606.peg
   MetaNetX MNXR79704

15. Isoleucine Transaminase, EC 2.6.1.42
   2-Oxoglutarate + L-isoleucine <=> 3-methyl-2-oxopentanoate + L-glutamate  (cytosol)
   Genes: 1158509.3.1058_18.peg
   Rhea 24804; KEGG R02199; MetaNetX MNXR96228

16. Leucine Transaminase, EC 2.6.1.42, 2.6.1.6, 2.6.1.67
   2-Oxoglutarate + L-leucine <=> 4-methyl-2-oxopentanoate + L-glutamate  (cytosol)
   Genes: 1158509.3.1058_18.peg
   Rhea 18324; KEGG R01090; MetaNetX MNXR96229

17. Valine Transaminase, EC 2.6.1.42, 2.6.1.6
   2-Oxoglutarate + L-valine <=> 3-methyl-2-oxobutanoate + L-glutamate  (cytosol)
   Genes: 1158509.3.1058_18.peg
   KEGG R01214; MetaNetX MNXR96230

18. 3-methyl-2-oxobutanoate synthase, EC 2.3.3.13, 4.1.3.12
   3-Carboxy-3-hydroxy-4-methylpentanoate + CoA + H+ <=> 3-methyl-2-oxobutanoate + Acetyl-CoA + H2O  (cytosol)
   Genes: 1158509.3.2610.peg
   MetaNetX MNXR3135

19. pyruvatethiamin diphosphate acetaldehydetransferase, EC 2.2.1.6
   H+ + Pyruvate + Thiamine diphosphate => CO2 + Hydroxy ethyl Thiamin diphosphate  (cytosol)
   Genes: UG1_RS07690 or (UG1_RS17160 and UG1_RS17165) or UG1_RS04375 or (UG1_RS11945 and UG1_RS11940)
   MetaNetX MNXR73600

20. 2-Acetolactate pyruvate-lyase (carboxylating), EC 2.2.1.6
   (S)-2-Acetolactate + Thiamine diphosphate <=> Hydroxy ethyl Thiamin diphosphate + Pyruvate  (cytosol)
   Genes: 1158509.3.2607_6.peg or 1158509.3.2608_7.peg
   MetaNetX MNXR70454

21. Lipoamide synthase, EC 1.2.4.1
   S-Acetyldihydrolipoamide + Thiamine diphosphate => Hydroxy ethyl Thiamin diphosphate + lipoamide  (cytosol)
   Genes: UG1_RS11940 and UG1_RS11945
   MetaNetX MNXR79609

22. (S)-2-methylbutanoyl-CoA:oxygen 2,3-oxidoreductase, EC 1.3.8.1
   2 2-methylbutanoyl-CoA(4-) + O2 => 2 2-methylcrotonoyl-CoA(4-) + 2 H2O  (cytosol)
   Genes: UG1_RS07625 or UG1_RS04740
   MetaNetX MNXR79601

23. dihydroxy-acid dehydratase (2,3-dihydroxy-3-methylbutanoate), EC 4.2.1.9
   (R)-2,3-Dihydroxy-3-methylbutanoate => 3-methyl-2-oxobutanoate + H2O  (cytosol)
   Genes: 1158509.3.2606.peg
   MetaNetX MNXR68691

24. 3 hydroxyisobutyrate dehydrogenase, EC 1.1.1.31
   3-hydroxy-2-methylpropanoate + NAD+ => 2-methyl-3-oxopropanoate + H+ + NADH  (cytosol)
   Genes: UG1_RS05045 or UG1_RS07905
   MetaNetX MNXR2960

25. (2R,3S)-3-methylmalate:NAD+ oxidoreductase
   D-erythro-3-Methylmalate + NAD+ => 2-Oxobutanoate + CO2 + NADH  (cytosol)
   Genes: 1158509.3.2611.peg

26. 3-isopropylmalate dehydrogenase (EC 1.1.1.85)
   3-Carboxy-2-hydroxy-4-methylpentanoate + NAD+ <=> 3-Carboxy-4-methyl-2-oxopentanoate + H+ + NADH  (cytosol)
   Genes: 1158509.3.2611.peg
   MetaNetX MNXR3132

27. 2-Oxo-4-methyl-3-carboxypentanoate decarboxylation, EC 1.1.1.85
   3-Carboxy-4-methyl-2-oxopentanoate + H+ => 4-methyl-2-oxopentanoate + CO2  (cytosol)
   MetaNetX MNXR3962

28. 3-isopropylmalate dehydratase, EC 4.2.1.33
   3-Carboxy-2-hydroxy-4-methylpentanoate <=> 2-Isopropylmaleate + H2O  (cytosol)
   Genes: 1158509.3.2612_15.peg or 1158509.3.2613_16.peg
   MetaNetX MNXR3134

29. 2-isopropylmalate hydratase, EC 4.2.1.33
   2-Isopropylmaleate + H2O <=> 3-Carboxy-3-hydroxy-4-methylpentanoate  (cytosol)
   Genes: 1158509.3.2612_15.peg or 1158509.3.2613_16.peg
   MetaNetX MNXR3133

30. ketol-acid reductoisomerase (2,3-dihydroxy-3-methylbutanoate), EC 1.1.1.86
   (R)-2,3-Dihydroxy-3-methylbutanoate + NADP+ <=> (S)-2-Acetolactate + H+ + NADPH  (cytosol)
   Genes: 1158509.3.2609.peg
   MetaNetX MNXR69294

31. (S)-2-Acetolactate isomerase, EC 5.4.99.3, 1.1.1.86
   (S)-2-Acetolactate <=> 2-Oxo-3-hydroxyisovalerate  (cytosol)
   Genes: 1158509.3.2609.peg
   MetaNetX MNXR74397

32. ketol-acid reductoisomerase (2,3-dihydroxy-3-methylbutanoate), EC 1.1.1.86
   (R)-2,3-Dihydroxy-3-methylbutanoate + NADP+ <=> 2-Oxo-3-hydroxyisovalerate + H+ + NADPH  (cytosol)
   Genes: 1158509.3.2609.peg
   MetaNetX MNXR74267

33. 2-Methylacetyl-CoA thiolase, EC 2.3.1.16
   2-methylacetoacetyl-CoA(4-) + CoA => Acetyl-CoA + Propanoyl-CoA  (cytosol)
   Genes: UG1_RS08495 or UG1_RS07900 or UG1_RS09500
   MetaNetX MNXR342

Subsystem: Valine, leucine, and isoleucine metabolism